One subsystem of 1965612.0 (lanl/friendlyNets), a genome-scale metabolic model of Collinsella sp. An268: 3 reactions and 3 genes.
The model file names no subsystems; reactions are grouped by the subsystem or pathway that their identifiers have in BiGG, VMH, KEGG or MetaCyc, so a group may be only a fragment of its pathway.

- UTP + Glucose-1-phosphate → UDP-glucose + PPi in the cytosol. UTP:alpha-D-glucose-1-phosphate uridylyltransferase (EC 2.7.7.9), encoded by WP_087205205.1.
- L-Lyxulose + ATP → L-Xylulose 1-phosphate + ADP + H+ in the cytosol. ATP:L-xylulose 1-phosphotransferase (EC 2.7.1.5), encoded by WP_087205453.1.
- L-Lyxitol + NADP ⇌ L-Arabinose + NADPH + H+ in the cytosol. L-Arabitol:NADP+ 1-oxidoreductase (EC 1.1.1.21), encoded by WP_158094903.1.

Genes: WP_087205205.1, WP_087205453.1, WP_158094903.1

Subsystem: Pentose and glucuronate interconversions